Pathway: Fatty acid metabolism - Helicobacter pylori SouthAfrica20
KEGG pathway hpys01212
Organism: Helicobacter pylori SouthAfrica20 (Prokaryotes > Bacteria > Campylobacterota > Helicobacter)
The steps and any description are KEGG's general ones. This genome's genes are matched to them by orthology.
Class: Pathway map

## Fatty acid biosynthesis, elongation (module M00083, complete in this genome)
1. Acetyl-[acyl-carrier protein] + Malonyl-[acyl-carrier protein] => Acetoacetyl-[acp]. Acetyl-[acyl-carrier protein] + Malonyl-[acyl-carrier protein] <=> Acetoacetyl-[acp] + CO2 + Acyl-carrier protein (R04355, EC 2.3.1.179). Catalysed by 3-oxoacyl-[acyl-carrier-protein] synthase II: fabF (HPSA20_0570).
2. Acetoacetyl-[acp] => (3R)-3-Hydroxybutanoyl-[acyl-carrier protein]. (3R)-3-Hydroxybutanoyl-[acyl-carrier protein] + NADP+ <=> Acetoacetyl-[acp] + NADPH + H+ (R04533, EC 1.1.1.100). Catalysed by 3-oxoacyl-[acyl-carrier protein] reductase: fabG (HPSA20_0572).
3. (3R)-3-Hydroxybutanoyl-[acyl-carrier protein] => But-2-enoyl-[acyl-carrier protein]. (3R)-3-Hydroxybutanoyl-[acyl-carrier protein] <=> But-2-enoyl-[acyl-carrier protein] + H2O (R04428, EC 4.2.1.59). Catalysed by 3-hydroxyacyl-[acyl-carrier-protein] dehydratase: fabZ (HPSA20_1644).
4. But-2-enoyl-[acyl-carrier protein] => Butyryl-[acp]. Butyryl-[acp] + NAD+ <=> But-2-enoyl-[acyl-carrier protein] + NADH + H+ (R04429, EC 1.3.1.9). Catalysed by enoyl-[acyl-carrier protein] reductase I: HPSA20_0215. Alternatively: Butyryl-[acp] + NADP+ <=> But-2-enoyl-[acyl-carrier protein] + NADPH + H+ (R04430, EC 1.3.1.10). Catalysed by enoyl-[acyl-carrier protein] reductase I: HPSA20_0215.
5. Butyryl-[acp] + Malonyl-[acyl-carrier protein] => 3-Oxohexanoyl-[acp]. Butyryl-[acp] + Malonyl-[acyl-carrier protein] <=> 3-Oxohexanoyl-[acp] + CO2 + Acyl-carrier protein (R04952, EC 2.3.1.179). Catalysed by 3-oxoacyl-[acyl-carrier-protein] synthase II: fabF.
6. 3-Oxohexanoyl-[acp] => (3R)-3-Hydroxyhexanoyl-[acyl-carrier protein]. (3R)-3-Hydroxyhexanoyl-[acyl-carrier protein] + NADP+ <=> 3-Oxohexanoyl-[acp] + NADPH + H+ (R04953, EC 1.1.1.100). Catalysed by 3-oxoacyl-[acyl-carrier protein] reductase: fabG.
7. (3R)-3-Hydroxyhexanoyl-[acyl-carrier protein] => trans-Hex-2-enoyl-[acp]. (3R)-3-Hydroxyhexanoyl-[acyl-carrier protein] <=> trans-Hex-2-enoyl-[acp] + H2O (R04954, EC 4.2.1.59). Catalysed by 3-hydroxyacyl-[acyl-carrier-protein] dehydratase: fabZ.
8. trans-Hex-2-enoyl-[acp] => Hexanoyl-[acp]. Hexanoyl-[acp] + NAD+ <=> trans-Hex-2-enoyl-[acp] + NADH + H+ (R04955, EC 1.3.1.9). Catalysed by enoyl-[acyl-carrier protein] reductase I: HPSA20_0215. Alternatively: Hexanoyl-[acp] + NADP+ <=> trans-Hex-2-enoyl-[acp] + NADPH + H+ (R04956, EC 1.3.1.10). Catalysed by enoyl-[acyl-carrier protein] reductase I: HPSA20_0215.
9. Hexanoyl-[acp] + Malonyl-[acyl-carrier protein] => 3-Oxooctanoyl-[acp]. Hexanoyl-[acp] + Malonyl-[acyl-carrier protein] <=> 3-Oxooctanoyl-[acp] + CO2 + Acyl-carrier protein (R04957, EC 2.3.1.179). Catalysed by 3-oxoacyl-[acyl-carrier-protein] synthase II: fabF.
10. 3-Oxooctanoyl-[acp] => (3R)-3-Hydroxyoctanoyl-[acyl-carrier protein]. (3R)-3-Hydroxyoctanoyl-[acyl-carrier protein] + NADP+ <=> 3-Oxooctanoyl-[acp] + NADPH + H+ (R04536, EC 1.1.1.100). Catalysed by 3-oxoacyl-[acyl-carrier protein] reductase: fabG.
11. (3R)-3-Hydroxyoctanoyl-[acyl-carrier protein] => trans-Oct-2-enoyl-[acp]. (3R)-3-Hydroxyoctanoyl-[acyl-carrier protein] <=> trans-Oct-2-enoyl-[acp] + H2O (R04537, EC 4.2.1.59). Catalysed by 3-hydroxyacyl-[acyl-carrier-protein] dehydratase: fabZ.
12. trans-Oct-2-enoyl-[acp] => Octanoyl-[acp]. Octanoyl-[acp] + NAD+ <=> trans-Oct-2-enoyl-[acp] + NADH + H+ (R04958, EC 1.3.1.9). Catalysed by enoyl-[acyl-carrier protein] reductase I: HPSA20_0215. Alternatively: Octanoyl-[acp] + NADP+ <=> trans-Oct-2-enoyl-[acp] + NADPH + H+ (R04959, EC 1.3.1.10). Catalysed by enoyl-[acyl-carrier protein] reductase I: HPSA20_0215.
13. Octanoyl-[acp] + Malonyl-[acyl-carrier protein] => 3-Oxodecanoyl-[acp]. Octanoyl-[acp] + Malonyl-[acyl-carrier protein] <=> 3-Oxodecanoyl-[acp] + CO2 + Acyl-carrier protein (R04960, EC 2.3.1.179). Catalysed by 3-oxoacyl-[acyl-carrier-protein] synthase II: fabF.
14. 3-Oxodecanoyl-[acp] => (3R)-3-Hydroxydecanoyl-[acyl-carrier protein]. (3R)-3-Hydroxydecanoyl-[acyl-carrier protein] + NADP+ <=> 3-Oxodecanoyl-[acp] + NADPH (R04534, EC 1.1.1.100). Catalysed by 3-oxoacyl-[acyl-carrier protein] reductase: fabG.
15. (3R)-3-Hydroxydecanoyl-[acyl-carrier protein] => trans-Dec-2-enoyl-[acp]. (3R)-3-Hydroxydecanoyl-[acyl-carrier protein] <=> trans-Dec-2-enoyl-[acp] + H2O (R04535, EC 4.2.1.59). Catalysed by 3-hydroxyacyl-[acyl-carrier-protein] dehydratase: fabZ.
16. trans-Dec-2-enoyl-[acp] => Decanoyl-[acp]. Decanoyl-[acp] + NAD+ <=> trans-Dec-2-enoyl-[acp] + NADH + H+ (R04961, EC 1.3.1.9). Catalysed by enoyl-[acyl-carrier protein] reductase I: HPSA20_0215. Alternatively: Decanoyl-[acp] + NADP+ <=> trans-Dec-2-enoyl-[acp] + NADPH + H+ (R04962, EC 1.3.1.10). Catalysed by enoyl-[acyl-carrier protein] reductase I: HPSA20_0215.
17. Decanoyl-[acp] + Malonyl-[acyl-carrier protein] => 3-Oxododecanoyl-[acp]. Decanoyl-[acp] + Malonyl-[acyl-carrier protein] <=> 3-Oxododecanoyl-[acp] + CO2 + Acyl-carrier protein (R04963, EC 2.3.1.179). Catalysed by 3-oxoacyl-[acyl-carrier-protein] synthase II: fabF.
18. 3-Oxododecanoyl-[acp] => (3R)-3-Hydroxydodecanoyl-[acyl-carrier protein]. (3R)-3-Hydroxydodecanoyl-[acyl-carrier protein] + NADP+ <=> 3-Oxododecanoyl-[acp] + NADPH + H+ (R04964, EC 1.1.1.100). Catalysed by 3-oxoacyl-[acyl-carrier protein] reductase: fabG.
19. (3R)-3-Hydroxydodecanoyl-[acyl-carrier protein] => trans-Dodec-2-enoyl-[acp]. (3R)-3-Hydroxydodecanoyl-[acyl-carrier protein] <=> trans-Dodec-2-enoyl-[acp] + H2O (R04965, EC 4.2.1.59). Catalysed by 3-hydroxyacyl-[acyl-carrier-protein] dehydratase: fabZ.
20. trans-Dodec-2-enoyl-[acp] => Dodecanoyl-[acyl-carrier protein]. Dodecanoyl-[acyl-carrier protein] + NAD+ <=> trans-Dodec-2-enoyl-[acp] + NADH + H+ (R04724, EC 1.3.1.9). Catalysed by enoyl-[acyl-carrier protein] reductase I: HPSA20_0215. Alternatively: Dodecanoyl-[acyl-carrier protein] + NADP+ <=> trans-Dodec-2-enoyl-[acp] + NADPH + H+ (R04725, EC 1.3.1.10). Catalysed by enoyl-[acyl-carrier protein] reductase I: HPSA20_0215.
21. Dodecanoyl-[acyl-carrier protein] + Malonyl-[acyl-carrier protein] => 3-Oxotetradecanoyl-[acp]. Dodecanoyl-[acyl-carrier protein] + Malonyl-[acyl-carrier protein] <=> 3-Oxotetradecanoyl-[acp] + CO2 + Acyl-carrier protein (R04726, EC 2.3.1.179). Catalysed by 3-oxoacyl-[acyl-carrier-protein] synthase II: fabF.
22. 3-Oxotetradecanoyl-[acp] => (3R)-3-Hydroxytetradecanoyl-[acyl-carrier protein]. (3R)-3-Hydroxytetradecanoyl-[acyl-carrier protein] + NADP+ <=> 3-Oxotetradecanoyl-[acp] + NADPH + H+ (R04566, EC 1.1.1.100). Catalysed by 3-oxoacyl-[acyl-carrier protein] reductase: fabG.
23. (3R)-3-Hydroxytetradecanoyl-[acyl-carrier protein] => trans-Tetradec-2-enoyl-[acp]. (3R)-3-Hydroxytetradecanoyl-[acyl-carrier protein] <=> trans-Tetradec-2-enoyl-[acp] + H2O (R04568, EC 4.2.1.59). Catalysed by 3-hydroxyacyl-[acyl-carrier-protein] dehydratase: fabZ.
24. trans-Tetradec-2-enoyl-[acp] => Tetradecanoyl-[acp]. Tetradecanoyl-[acp] + NAD+ <=> trans-Tetradec-2-enoyl-[acp] + NADH + H+ (R04966, EC 1.3.1.9). Catalysed by enoyl-[acyl-carrier protein] reductase I: HPSA20_0215. Alternatively: Tetradecanoyl-[acp] + NADP+ <=> trans-Tetradec-2-enoyl-[acp] + NADPH + H+ (R04967, EC 1.3.1.10). Catalysed by enoyl-[acyl-carrier protein] reductase I: HPSA20_0215.
25. Tetradecanoyl-[acp] + Malonyl-[acyl-carrier protein] => 3-Oxohexadecanoyl-[acp]. Tetradecanoyl-[acp] + Malonyl-[acyl-carrier protein] <=> 3-Oxohexadecanoyl-[acp] + CO2 + Acyl-carrier protein (R04968, EC 2.3.1.179). Catalysed by 3-oxoacyl-[acyl-carrier-protein] synthase II: fabF.
26. 3-Oxohexadecanoyl-[acp] => (3R)-3-Hydroxypalmitoyl-[acyl-carrier protein]. (3R)-3-Hydroxypalmitoyl-[acyl-carrier protein] + NADP+ <=> 3-Oxohexadecanoyl-[acp] + NADPH + H+ (R04543, EC 1.1.1.100). Catalysed by 3-oxoacyl-[acyl-carrier protein] reductase: fabG.
27. (3R)-3-Hydroxypalmitoyl-[acyl-carrier protein] => trans-Hexadec-2-enoyl-[acp]. (3R)-3-Hydroxypalmitoyl-[acyl-carrier protein] <=> trans-Hexadec-2-enoyl-[acp] + H2O (R04544, EC 4.2.1.59). Catalysed by 3-hydroxyacyl-[acyl-carrier-protein] dehydratase: fabZ.
28. trans-Hexadec-2-enoyl-[acp] => Hexadecanoyl-[acp]. Hexadecanoyl-[acp] + NAD+ <=> trans-Hexadec-2-enoyl-[acp] + NADH + H+ (R04969, EC 1.3.1.9). Catalysed by enoyl-[acyl-carrier protein] reductase I: HPSA20_0215. Alternatively: Hexadecanoyl-[acp] + NADP+ <=> trans-Hexadec-2-enoyl-[acp] + NADPH + H+ (R04970, EC 1.3.1.10). Catalysed by enoyl-[acyl-carrier protein] reductase I: HPSA20_0215.

## Fatty acid biosynthesis, initiation (module M00082, complete in this genome)
1. Acetyl-CoA => Malonyl-CoA. ATP + Acetyl-CoA + HCO3- <=> ADP + Orthophosphate + Malonyl-CoA (R00742, EC 6.4.1.2). Catalysed by acetyl-CoA carboxylase, biotin carboxylase subunit: accC (HPSA20_1152); acetyl-CoA carboxylase carboxyl transferase subunit alpha: accA (HPSA20_0569); acetyl-CoA carboxylase carboxyl transferase subunit beta: accD (HPSA20_1008); acetyl-CoA carboxylase biotin carboxyl carrier protein: accB (HPSA20_1151).
2. Malonyl-CoA => Malonyl-[acyl-carrier protein]. Malonyl-CoA + Acyl-carrier protein <=> CoA + Malonyl-[acyl-carrier protein] (R01626, EC 2.3.1.39). Catalysed by [acyl-carrier-protein] S-malonyltransferase: fabD (HPSA20_0104).
3. From the substrate of step 1: Acetyl-CoA => Acetyl-[acyl-carrier protein]. Reaction R01624. No gene is listed for this step.
4. Acetyl-[acyl-carrier protein] + Malonyl-[acyl-carrier protein] => Acetoacetyl-[acp]. Reaction R04355 (fabF), as in step 1 of module M00083.
  Alternative to steps 3-4: Acetyl-CoA + Malonyl-[acyl-carrier protein] => Acetoacetyl-[acp]. Acetyl-CoA + Malonyl-[acyl-carrier protein] <=> Acetoacetyl-[acp] + CoA + CO2 (R10707, EC 2.3.1.180). Catalysed by 3-oxoacyl-[acyl-carrier-protein] synthase III: fabH (HPSA20_0222).

## Further reactions
  3-Oxohexanoyl-CoA <=> Butanoyl-CoA + Acetyl-CoA. Acetyl-CoA + Butanoyl-CoA <=> CoA + 3-Oxohexanoyl-CoA (R01177, EC 2.3.1.9). Catalysed by acetyl-CoA C-acetyltransferase: HPSA20_0721.
  Acetoacetyl-CoA <=> Acetyl-CoA. 2 Acetyl-CoA <=> CoA + Acetoacetyl-CoA (R00238, EC 2.3.1.9). Catalysed by acetyl-CoA C-acetyltransferase: HPSA20_0721.
  Hexadecanoyl-[acp] => 3-Oxostearoyl-[acp]. Hexadecanoyl-[acp] + Malonyl-[acyl-carrier protein] <=> 3-Oxostearoyl-[acp] + Acyl-carrier protein + CO2 (R07762, EC 2.3.1.179). Catalysed by 3-oxoacyl-[acyl-carrier-protein] synthase II: fabF.
  3-Oxostearoyl-[acp] => (3R)-3-Hydroxyoctadecanoyl-[acyl-carrier protein]. 3-Oxostearoyl-[acp] + NADPH + H+ <=> (3R)-3-Hydroxyoctadecanoyl-[acyl-carrier protein] + NADP+ (R07763, EC 1.1.1.100). Catalysed by 3-oxoacyl-[acyl-carrier protein] reductase: fabG.
  (3R)-3-Hydroxyoctadecanoyl-[acyl-carrier protein] => (2E)-Octadecenoyl-[acp]. (3R)-3-Hydroxyoctadecanoyl-[acyl-carrier protein] <=> (2E)-Octadecenoyl-[acp] + H2O (R07764, EC 2.3.1.-, 4.2.1.-). Catalysed by 3-hydroxyacyl-[acyl-carrier-protein] dehydratase: fabZ.
  (2E)-Octadecenoyl-[acp] => Octadecanoyl-[acyl-carrier protein]. (2E)-Octadecenoyl-[acp] + NADH + H+ <=> Octadecanoyl-[acyl-carrier protein] + NAD+ (R07765, EC 1.3.1.9). Catalysed by enoyl-[acyl-carrier protein] reductase I: HPSA20_0215.

## Modules complete in this genome
  Fatty acid biosynthesis, initiation (M00082)
  Fatty acid biosynthesis, elongation (M00083)
